Streptococcus_vestibularis (ChildrenGutMicrobialGEMs): Valine, leucine and isoleucine degradation
Organism: Streptococcus vestibularis
3 reactions.

1. L-Leucine:2-oxoglutarate aminotransferase (rxn00806), EC 2.6.1.42
   2-Oxoglutarate + L-Leucine <-> L-Glutamate + 4MOP  (cytosol)
   KEGG R01090

2. L-Isoleucine:2-oxoglutarate aminotransferase (rxn01575), EC 2.6.1.42
   2-Oxoglutarate + L-Isoleucine <-> L-Glutamate + 3MOP  (cytosol)
   KEGG R02199

3. L-Valine:2-oxoglutarate aminotransferase (rxn00903), EC 2.6.1.42
   L-Valine + 2-Oxoglutarate <-> 3-Methyl-2-oxobutanoate + L-Glutamate  (cytosol)
   KEGG R01214